iPfal17 (maureencarey/paradigm): AminoAcids tRNA
Organism: an organism or community that the file does not name
39 reactions and 76 genes.

1. Alanine-tRNA ligase (ALATRS), EC 6.1.1.7
   L_Alanine + ATP + tRNA_Ala → L Alanyl tRNA Ala + AMP + Diphosphate  (cytoplasm)
   Genes: PF13_0354

2. Cysteine-tRNA ligase (CYSTRS), EC 6.1.1.16
   ATP + L_Cysteine + tRNA_Cys → AMP + L Cysteinyl tRNA Cys + Diphosphate  (cytoplasm)
   Genes: PF10_0149

3. Histidine-tRNA ligase (HISTRS), EC 6.1.1.21
   ATP + L_Histidine + tRNA_His → AMP + L Histidyl tRNA His + Diphosphate  (cytoplasm)
   Genes: PF14_0428

4. Threonine-tRNA ligase (THRTRS), EC 6.1.1.3
   ATP + L_Threonine + tRNA_Thr → AMP + Diphosphate + L Threonyl tRNA Thr  (cytoplasm)
   Genes: PF11_0270

5. trna_ala
   tRNA_Ala ⇌  (cytoplasm)
   Genes: (PF3D7_0411500) or (PF3D7_0620800) or (PF3D7_0702700)

6. trna_asp
   tRNA_Asp ⇌  (cytoplasm)
   Genes: PF3D7_0714700

7. trna_cys
   tRNA_Cys ⇌  (cytoplasm)
   Genes: PF3D7_1370100

8. trna_gly
   tRNA_Gly ⇌  (cytoplasm)
   Genes: (PF3D7_1103200) or (PF3D7_1370200)

9. trna_his
   tRNA_His ⇌  (cytoplasm)
   Genes: PF3D7_0706900

10. trna_ile
   tRNA_Ile ⇌  (cytoplasm)
   Genes: (PF3D7_0312700) or (PF3D7_0410200)

11. trna_leu
   tRNA_Leu ⇌  (cytoplasm)
   Genes: (PF3D7_0510600) or (PF3D7_0527800) or (PF3D7_0620900) or (PF3D7_0714800) or (PF3D7_1103300)

12. trna_lys
   tRNA_Lys ⇌  (cytoplasm)
   Genes: (PF3D7_0707100) or (PF3D7_0707000)

13. trna_pro
   tRNA_Pro ⇌  (cytoplasm)
   Genes: (PF3D7_1216800) or (PF3D7_1418400) or (PF3D7_1339200)

14. trna_secys
   tRNA_SeCys ⇌  (cytoplasm)
   Genes: PF3D7_1438200

15. trna_ser
   tRNA_Ser ⇌  (cytoplasm)
   Genes: (PF3D7_0410100) or (PF3D7_0621600) or (PF3D7_0714900) or (PF3D7_1337600)

16. trna_thr
   tRNA_Thr ⇌  (cytoplasm)
   Genes: (PF3D7_0706800) or (PF3D7_0730700) or (PF3D7_1355400)

17. trna_tyr
   tRNA_Tyr ⇌  (cytoplasm)
   Genes: PF3D7_0702800

18. trna_val
   tRNA_Val ⇌  (cytoplasm)
   Genes: (PF3D7_0312600) or (PF3D7_0730600) or (PF3D7_1251900)

19. trna_arg
   tRNA_Arg ⇌  (cytoplasm)
   Genes: (PF3D7_0529600) or (PF3D7_1370000) or (PF3D7_1369800) or (PF3D7_1341000)

20. trna_met
   tRNA_Met ⇌  (cytoplasm)
   Genes: (PF3D7_1438300) or (PF3D7_1339100)

21. trna_asn
   tRNA_Asn ⇌  (cytoplasm)
   Genes: PF3D7_0403000

22. trna_gln
   tRNA_Gln ⇌  (cytoplasm)
   Genes: PF3D7_0203500

23. trna_glu
   tRNA_Glu ⇌  (cytoplasm)
   Genes: (PF3D7_0411600) or (PF3D7_0527700) or (PF3D7_1252000)

24. trna_phe
   tRNA_Phe ⇌  (cytoplasm)
   Genes: PF3D7_0514400

25. trna_trp
   tRNA_Trp ⇌  (cytoplasm)
   Genes: PF3D7_1369900

26. Arginyl-tRNA synthetase (ARGTRS), EC 6.1.1.19
   L_Arginine + ATP + tRNA_Arg → AMP + Diphosphate + argtrna  (cytoplasm)
   Genes: (PFL0900c) or (PFI0680c)

27. Tryptophanyl-tRNA synthetase (TRPTRS), EC 6.1.1.2
   ATP + tRNA_Trp + L_Tryptophan → AMP + Diphosphate + trptrna  (cytoplasm)
   Genes: (PF13_0205) or (PFL2485c)

28. PSTK, EC 2.7.1.164
   ATP + L Seryl tRNA Sec ⇌ ADP + psertrna_sec  (cytoplasm)
   Genes: PFA0185w

29. Selenocysteine synthase (SELCYSS), EC 2.9.1.1
   H2O + Selenophosphate + psertrna_sec → 2 Phosphate + sectrna  (cytoplasm)
   Genes: (PFL0255c) and (PFF1425w)

30. Glutamyl-tRNA synthetase (GLUTRS), EC 6.1.1.17
   ATP + L_Glutamate + tRNA_Glu → AMP + L Glutamyl tRNA Glu + Diphosphate  (cytoplasm)
   Genes: (MAL13P1_281) or (PF13_0257)

31. GLNGLU, EC 6.3.5.7
   ADP + L_Glutamate + Phosphate + glntrna ⇌ ATP + L_Glutamine + L Glutamyl tRNA Glu  (cytoplasm)
   Genes: (PFD0780w) and (PFF1395c)

32. Glutaminyl-tRNA synthetase (GLNTRS), EC 6.1.1.18
   ATP + L_Glutamine + tRNA_Gln → AMP + Diphosphate + glntrna  (cytoplasm)
   Genes: PF13_0170

33. Methionyl-tRNA synthetase (METTRS), EC 6.1.1.10
   ATP + L_Methionine + tRNA_Met → AMP + L Methionyl tRNA Met + Diphosphate  (cytoplasm)
   Genes: (PF10_0053) or (PF10_0340)

34. Asparaginyl-tRNA synthetase (ASNTRS), EC 6.1.1.22
   L_Asparagine + ATP + tRNA_Asn → AMP + Diphosphate + asntrna  (cytoplasm)
   Genes: (PFB0525w) or (PFE0475w)

35. Phenylalanyl-tRNA synthetase (PHETRS), EC 6.1.1.20
   ATP + L_Phenylalanine + tRNA_Phe → AMP + Diphosphate + phetrna  (cytoplasm)
   Genes: ((PF11_0051) and (PFL1540c)) or (PFA0480w) or (PFF0180w)

36. Prolyl-tRNA synthetase (PROTRS), EC 6.1.1.15
   ATP + L_Proline + tRNA_Pro → AMP + Diphosphate + protrna  (cytoplasm)
   Genes: (PFI1240c) or (PFL0670c)

37. Aspartyl-tRNA synthetase (ASPTRS), EC 6.1.1.12
   L_Aspartate + ATP + tRNA_Asp → AMP + Diphosphate + asptrna  (cytoplasm)
   Genes: (PFA0145c) or (PFE0715w)

38. Glycyl-tRNA synthetase (GLYTRS), EC 6.1.1.14
   ATP + Glycine + tRNA_Gly → AMP + Diphosphate + glytrna  (cytoplasm)
   Genes: PF14_0198

39. Lysyl-tRNA synthetase (LYSTRS), EC 6.1.1.6
   ATP + L_Lysine + tRNA_Lys → AMP + Diphosphate + lystrna  (cytoplasm)
   Genes: (PF13_0262) or (PF14_0166)